Pathway: Metabolic pathways - Woeseia oceani (part 5 of 8)
KEGG pathway woc01100
Organism: Woeseia oceani (Prokaryotes > Bacteria > other Gammaproteobacteria > Woeseia)
The steps and any description are KEGG's general ones. This genome's genes are matched to them by orthology.

GABA (gamma-Aminobutyrate) shunt (module M00027, partly present)
Step 2: 4-Aminobutanoate <=> Succinate semialdehyde. 4-Aminobutanoate + 2-Oxoglutarate <=> Succinate semialdehyde + L-Glutamate (R01648, EC 2.6.1.19). Catalysed by 4-aminobutyrate aminotransferase / (S)-3-amino-2-methylpropionate transaminase / 5-aminovalerate transaminase: BA177_04620.
Step 3: Succinate semialdehyde <=> Succinate. Succinate semialdehyde + NAD+ + H2O <=> Succinate + NADH + H+ (R00713, EC 1.2.1.16). Catalysed by succinate-semialdehyde dehydrogenase / glutarate-semialdehyde dehydrogenase: BA177_04340, gabD (BA177_04630), gabD (BA177_04740). Alternatively: Succinate semialdehyde + NADP+ + H2O <=> Succinate + NADPH + H+ (R00714, EC 1.2.1.16, 1.2.1.79). Catalysed by succinate-semialdehyde dehydrogenase / glutarate-semialdehyde dehydrogenase: BA177_04340, gabD.

Methionine degradation (module M00035, partly present)
Step 1: L-Methionine <=> S-Adenosyl-L-methionine. Orthophosphate + Diphosphate + S-Adenosyl-L-methionine <=> ATP + L-Methionine + H2O (R00177, EC 2.5.1.6). Catalysed by S-adenosylmethionine synthetase: BA177_14370.
Step 2: S-Adenosyl-L-methionine <=> S-Adenosyl-L-homocysteine. Reaction R04858. No gene is listed for this step.
Step 3: S-Adenosyl-L-homocysteine <=> L-Homocysteine. S-Adenosyl-L-homocysteine + H2O <=> Adenosine + L-Homocysteine (R00192, EC 3.13.2.1). Catalysed by adenosylhomocysteinase: BA177_14375.
Step 4: L-Serine + L-Homocysteine <=> L-Cystathionine. L-Serine + L-Homocysteine <=> L-Cystathionine + H2O (R01290, EC 4.2.1.22). Catalysed by cystathionine beta-synthase: BA177_12540.

GABA biosynthesis, prokaryotes, putrescine => GABA (module M00136, partly present)
Step 1: Putrescine <=> gamma-L-Glutamylputrescine. Reaction R07414. No gene is listed for this step.
Step 2: gamma-L-Glutamylputrescine <=> gamma-Glutamyl-gamma-aminobutyraldehyde. gamma-L-Glutamylputrescine + H2O + Oxygen <=> gamma-Glutamyl-gamma-aminobutyraldehyde + Ammonia + Hydrogen peroxide (R07415, EC 1.4.3.-). Catalysed by gamma-glutamylputrescine oxidase: BA177_05680, BA177_16285.
Step 3: gamma-Glutamyl-gamma-aminobutyraldehyde <=> 4-(L-gamma-Glutamylamino)butanoate. gamma-Glutamyl-gamma-aminobutyraldehyde + NAD+ + H2O <=> 4-(L-gamma-Glutamylamino)butanoate + NADH + H+ (R07417, EC 1.2.1.99). Catalysed by 4-(gamma-glutamylamino)butanal dehydrogenase: BA177_02065, BA177_07140. Alternatively: gamma-Glutamyl-gamma-aminobutyraldehyde + NADP+ + H2O <=> 4-(L-gamma-Glutamylamino)butanoate + NADPH + H+ (R07418, EC 1.2.1.99). Catalysed by 4-(gamma-glutamylamino)butanal dehydrogenase: BA177_02065, BA177_07140.
Step 4: 4-(L-gamma-Glutamylamino)butanoate <=> 4-Aminobutanoate. Reaction R07419. No gene is listed for this step.

C1-unit interconversion, prokaryotes (module M00140, partly present)
Step 1: Tetrahydrofolate <=> 5,10-Methylenetetrahydrofolate. Reaction R00945 (glyA), as in step 1 of module M00346.
Step 2: 5,10-Methylenetetrahydrofolate <=> 5,10-Methenyltetrahydrofolate. 5,10-Methylenetetrahydrofolate + NADP+ <=> 5,10-Methenyltetrahydrofolate + NADPH (R01220, EC 1.5.1.5). Catalysed by methylenetetrahydrofolate dehydrogenase (NADP+) / methenyltetrahydrofolate cyclohydrolase: BA177_02855.
Step 3: 5,10-Methenyltetrahydrofolate <=> 10-Formyltetrahydrofolate. 5,10-Methenyltetrahydrofolate + H2O <=> 10-Formyltetrahydrofolate + H+ (R01655, EC 3.5.4.9). Catalysed by methylenetetrahydrofolate dehydrogenase (NADP+) / methenyltetrahydrofolate cyclohydrolase: BA177_02855.
Step 4: 10-Formyltetrahydrofolate <=> Tetrahydrofolate. Reaction R00943. No gene is listed for this step.

Pantothenate biosynthesis, valine/L-aspartate => pantothenate (module M00119, partly present)
Step 1: L-Valine <=> 3-Methyl-2-oxobutanoic acid. Reaction R01214 (BA177_09650), as in step 5 of module M00019.
Step 2: 3-Methyl-2-oxobutanoic acid <=> 2-Dehydropantoate. 5,10-Methylenetetrahydrofolate + 3-Methyl-2-oxobutanoic acid + H2O <=> Tetrahydrofolate + 2-Dehydropantoate (R01226, EC 2.1.2.11). Catalysed by 3-methyl-2-oxobutanoate hydroxymethyltransferase: BA177_10910.
Step 3: 2-Dehydropantoate <=> (R)-Pantoate. Reaction R02472. No gene is listed for this step.
Step 4: New starting compound: L-Aspartate <=> beta-Alanine. Reaction R00489. No gene is listed for this step.
Step 5: (R)-Pantoate + beta-Alanine <=> Pantothenate. ATP + (R)-Pantoate + beta-Alanine <=> AMP + Diphosphate + Pantothenate (R02473, EC 6.3.2.1). Catalysed by pantoate--beta-alanine ligase: BA177_10905.

Isoleucine biosynthesis, pyruvate => 2-oxobutanoate (module M00535, partly present)
Step 1: Pyruvate <=> (R)-2-Methylmalate. Reaction R07399. No gene is listed for this step.
Step 2: (R)-2-Methylmalate <=> 2-Methylmaleate. (R)-2-Methylmalate <=> 2-Methylmaleate + H2O (R03896, EC 4.2.1.35). Catalysed by 3-isopropylmalate/(R)-2-methylmalate dehydratase large subunit: BA177_09655; 3-isopropylmalate/(R)-2-methylmalate dehydratase small subunit: BA177_09660.
Step 3: 2-Methylmaleate <=> D-erythro-3-Methylmalate. 2-Methylmaleate + H2O <=> D-erythro-3-Methylmalate (R03898, EC 4.2.1.35). Catalysed by 3-isopropylmalate/(R)-2-methylmalate dehydratase large subunit: BA177_09655; 3-isopropylmalate/(R)-2-methylmalate dehydratase small subunit: BA177_09660.
Step 4: D-erythro-3-Methylmalate <=> 2-Oxobutanoate. 2-Oxobutanoate + CO2 + NADH + H+ <=> D-erythro-3-Methylmalate + NAD+ (R00994, EC 1.1.1.85). Catalysed by 3-isopropylmalate dehydrogenase: BA177_09665.

Hydroxyproline degradation, trans-4-hydroxy-L-proline => 2-oxoglutarate (module M00948, partly present)
Step 1: Hydroxyproline <=> cis-4-Hydroxy-D-proline (R03296, EC 5.1.1.8). Catalysed by 4-hydroxyproline epimerase: BA177_11560.
Step 2: cis-4-Hydroxy-D-proline <=> 1-Pyrroline-4-hydroxy-2-carboxylate. cis-4-Hydroxy-D-proline + Acceptor <=> 1-Pyrroline-4-hydroxy-2-carboxylate + Reduced acceptor (R11428, EC 1.5.99.-). Catalysed by D-hydroxyproline dehydrogenase: BA177_11565.
Step 3: 1-Pyrroline-4-hydroxy-2-carboxylate <=> 2,5-Dioxopentanoate. Reaction R02280. No gene is listed for this step.
Step 4: 2,5-Dioxopentanoate <=> 2-Oxoglutarate. 2,5-Dioxopentanoate + NADP+ + H2O <=> 2-Oxoglutarate + NADPH + H+ (R00264, EC 1.2.1.3). Catalysed by aldehyde dehydrogenase (NAD+): BA177_07070, BA177_15420.

Serine biosynthesis, glycerate-3P => serine (module M00020, partly present)
Step 1: 3-Phospho-D-glycerate <=> 3-Phosphonooxypyruvate. 3-Phospho-D-glycerate + NAD+ <=> 3-Phosphonooxypyruvate + NADH + H+ (R01513, EC 1.1.1.95). Catalysed by D-3-phosphoglycerate dehydrogenase / 2-oxoglutarate reductase: BA177_09865.
Step 2: 3-Phosphonooxypyruvate <=> O-Phospho-L-serine. O-Phospho-L-serine + 2-Oxoglutarate <=> 3-Phosphonooxypyruvate + L-Glutamate (R04173, EC 2.6.1.52). Catalysed by phosphoserine aminotransferase: BA177_09870.
Step 3: O-Phospho-L-serine <=> L-Serine. Reaction R00582. No gene is listed for this step.

Polyamine biosynthesis, arginine => agmatine => putrescine => spermidine (module M00133, partly present)
Step 1: L-Arginine <=> Agmatine. L-Arginine <=> Agmatine + CO2 (R00566, EC 4.1.1.19). Catalysed by arginine decarboxylase: BA177_16810.
Step 2: Agmatine <=> Putrescine. Agmatine + H2O <=> Putrescine + Urea (R01157, EC 3.5.3.11). Catalysed by agmatinase: BA177_05670.
Step 3: New starting compound: S-Adenosyl-L-methionine <=> S-Adenosylmethioninamine. Reaction R00178. No gene is listed for this step.
Step 4: S-Adenosylmethioninamine + Putrescine <=> Spermidine. Reaction R01920. No gene is listed for this step.

GABA biosynthesis, eukaryotes, putrescine => GABA (module M00135, partly present)
Step 1: Putrescine <=> N-Acetylputrescine. Reaction R01156. No gene is listed for this step.
Step 2: N-Acetylputrescine <=> N4-Acetylaminobutanal. N-Acetylputrescine + H2O + Oxygen <=> N4-Acetylaminobutanal + Ammonia + Hydrogen peroxide (R04025, EC 1.4.3.4). Catalysed by monoamine oxidase: BA177_03575, BA177_07130, BA177_16820.
Step 3: N4-Acetylaminobutanal <=> 4-Acetamidobutanoate. N4-Acetylaminobutanal + NAD+ + H2O <=> 4-Acetamidobutanoate + NADH + H+ (R05050, EC 1.2.1.3). Catalysed by aldehyde dehydrogenase (NAD+): BA177_07070, BA177_15420.
Step 4: 4-Acetamidobutanoate <=> 4-Aminobutanoate. Reaction R01987. No gene is listed for this step.

GDP-DDmanHep biosynthesis, sedoheptulose-7P => GDP-DDmanHep (module M01028, partly present)
Step 1: Sedoheptulose 7-phosphate <=> D-glycero-alpha-D-manno-Heptose 7-phosphate (R09769, EC 5.3.1.28). Catalysed by D-sedoheptulose 7-phosphate isomerase: BA177_14230.
Step 2: D-glycero-alpha-D-manno-Heptose 7-phosphate <=> D-glycero-alpha-D-manno-Heptose 1,7-bisphosphate. Reaction R09770. No gene is listed for this step.
Step 3: D-glycero-alpha-D-manno-Heptose 1,7-bisphosphate <=> D-glycero-alpha-D-manno-Heptose 1-phosphate. D-glycero-alpha-D-manno-Heptose 1,7-bisphosphate + H2O <=> D-glycero-alpha-D-manno-Heptose 1-phosphate + Orthophosphate (R09771, EC 3.1.3.83). Catalysed by D-glycero-D-manno-heptose 1,7-bisphosphate phosphatase: BA177_18210.
Step 4: D-glycero-alpha-D-manno-Heptose 1-phosphate <=> GDP-D-glycero-alpha-D-manno-heptose. Reaction R09772. No gene is listed for this step.

UDP-GalNAcA biosynthesis, UDP-GlcNAc => UDP-GalNAcA (module M01036, partly present)
Step 1: UDP-N-acetyl-alpha-D-glucosamine <=> UDP-N-acetyl-2-amino-2-deoxy-D-glucuronate. UDP-N-acetyl-alpha-D-glucosamine + 2 NAD+ + H2O <=> UDP-N-acetyl-2-amino-2-deoxy-D-glucuronate + 2 NADH + 2 H+ (R00421, EC 1.1.1.136). Catalysed by UDP-N-acetyl-D-glucosamine/UDP-N-acetyl-D-galactosamine dehydrogenase: BA177_06605.
Step 2: UDP-N-acetyl-2-amino-2-deoxy-D-glucuronate <=> UDP-N-acetyl-D-galactosaminuronic acid. Reaction R08706. No gene is listed for this step.
Step 3: From the substrate of step 1: UDP-N-acetyl-alpha-D-glucosamine <=> UDP-N-acetyl-D-galactosamine. Reaction R00418. No gene is listed for this step.
Step 4: UDP-N-acetyl-D-galactosamine <=> UDP-N-acetyl-D-galactosaminuronic acid. UDP-N-acetyl-D-galactosamine + 2 NAD+ + H2O <=> UDP-N-acetyl-D-galactosaminuronic acid + 2 NADH + 2 H+ (R06894, EC 1.1.1.-). Catalysed by UDP-N-acetyl-D-glucosamine/UDP-N-acetyl-D-galactosamine dehydrogenase: BA177_06605.

Further reactions
3-Hydroxypropionyl-CoA <=> Propenoyl-CoA. 3-Hydroxypropionyl-CoA <=> Propenoyl-CoA + H2O (R03045, EC 4.2.1.17). Catalysed by 3-hydroxyacyl-CoA dehydrogenase / enoyl-CoA hydratase / 3-hydroxybutyryl-CoA epimerase: BA177_09450, BA177_11755.
Propenoyl-CoA <=> Propanoyl-CoA. Propanoyl-CoA + NADP+ <=> Propenoyl-CoA + NADPH + H+ (R00919, EC 1.3.1.-). Catalysed by acrylyl-CoA reductase (NADPH): BA177_00080.
(S)-Methylmalonyl-CoA <=> (R)-Methylmalonyl-CoA. (R)-Methylmalonyl-CoA <=> (S)-Methylmalonyl-CoA (R02765, EC 5.1.99.1). Catalysed by methylmalonyl-CoA/ethylmalonyl-CoA epimerase: BA177_06905.
7,9,12-Octaketide intermediate 3 <=> Octaketide bicyclic intermediate. 7,9,12-Octaketide intermediate 3 <=> Octaketide bicyclic intermediate + H2O (R09305, EC 4.-.-.-). Catalysed by cyclase: BA177_13495.
2-Hydroxymuconate <=> gamma-Oxalocrotonate (R03966, EC 5.3.2.6). Catalysed by 4-oxalocrotonate tautomerase: BA177_03985.
2-Hydroxy-5-methyl-cis,cis-muconate <=> 2-Oxo-5-methyl-cis-muconate (R05389, EC 5.3.2.6). Catalysed by 4-oxalocrotonate tautomerase: BA177_03985.
(2S)-Ethylmalonyl-CoA <=> (2R)-Ethylmalonyl-CoA (R09979, EC 5.1.99.1). Catalysed by methylmalonyl-CoA/ethylmalonyl-CoA epimerase: BA177_06905.
2-Oxoglutarate <=> L-Glutamate. L-Glutamate + NADP+ + H2O <=> 2-Oxoglutarate + Ammonia + NADPH + H+ (R00248, EC 1.4.1.13). Catalysed by glutamate synthase (NADPH) large chain: BA177_00630; glutamate synthase (NADPH) small chain: BA177_00635.
D-Erythrose 4-phosphate + Glycerone phosphate <=> Sedoheptulose 1,7-bisphosphate. Sedoheptulose 1,7-bisphosphate <=> Glycerone phosphate + D-Erythrose 4-phosphate (R01829, EC 4.1.2.13). Catalysed by fructose-bisphosphate aldolase, class I: BA177_10565.
5'-Methylthioadenosine <=> S-Methyl-5-thio-D-ribose 1-phosphate. 5'-Methylthioadenosine + Orthophosphate <=> Adenine + S-Methyl-5-thio-D-ribose 1-phosphate (R01402, EC 2.4.2.28). Catalysed by purine-nucleoside/S-methyl-5'-thioadenosine phosphorylase / adenosine deaminase: BA177_14025.
S-Methyl-5-thio-D-ribose 1-phosphate <=> S-Methyl-5-thio-D-ribulose 1-phosphate (R04420, EC 5.3.1.23). Catalysed by methylthioribose-1-phosphate isomerase: BA177_02845.
5-Methylphenazine-1-carboxylate <=> Pyocyanine. 5-Methylphenazine-1-carboxylate + NADH + Oxygen <=> Pyocyanine + NAD+ + CO2 + H2O (R11346, EC 1.14.13.218). Catalysed by 5-methylphenazine-1-carboxylate 1-monooxygenase: BA177_13885.
5-Aminopentanoate <=> 5-Oxopentanoate. 5-Aminopentanoate + 2-Oxoglutarate <=> 5-Oxopentanoate + L-Glutamate (R02274, EC 2.6.1.48). Catalysed by 4-aminobutyrate aminotransferase / (S)-3-amino-2-methylpropionate transaminase / 5-aminovalerate transaminase: BA177_04620.
5-Oxopentanoate <=> Glutarate. 5-Oxopentanoate + NAD+ + H2O <=> Glutarate + NADH + H+ (R02401, EC 1.2.1.20). Catalysed by succinate-semialdehyde dehydrogenase / glutarate-semialdehyde dehydrogenase: BA177_04340, gabD.
Glutaryl-CoA <=> Crotonoyl-CoA. Glutaryl-CoA + Electron-transferring flavoprotein <=> Crotonoyl-CoA + Reduced electron-transferring flavoprotein + CO2 (R02488, EC 1.3.8.6). Catalysed by glutaryl-CoA dehydrogenase: BA177_00680.
1,4-Dihydroxy-2-naphthoyl-CoA <=> 1,4-Dihydroxy-2-naphthoate. 1,4-Dihydroxy-2-naphthoyl-CoA + H2O <=> 1,4-Dihydroxy-2-naphthoate + CoA (R07262, EC 3.1.2.28). Catalysed by 1,4-dihydroxy-2-naphthoyl-CoA hydrolase: BA177_16430.
L-Pipecolate <=> (S)-2,3,4,5-Tetrahydropyridine-2-carboxylate. (S)-2,3,4,5-Tetrahydropyridine-2-carboxylate <=> L-Pipecolate (R08414). Catalysed by L-pipecolate oxidase: BA177_00195.
L-2-Aminoadipate 6-semialdehyde <=> L-2-Aminoadipate (R13037). Catalysed by L-aminoadipate-semialdehyde dehydrogenase: BA177_06985, BA177_08965.
L-2-Aminoadipate <=> 2-Oxoadipate. L-2-Aminoadipate + 2-Oxoglutarate <=> 2-Oxoadipate + L-Glutamate (R01939, EC 2.6.1.39). Catalysed by 2-aminoadipate transaminase: BA177_17425.
Glycolate + Oxygen <=> Glyoxylate + Hydrogen peroxide (R00475, EC 1.1.3.15). Catalysed by glycolate dehydrogenase FAD-linked subunit: BA177_03870; glycolate dehydrogenase FAD-binding subunit: BA177_03875; glycolate dehydrogenase iron-sulfur subunit: BA177_03880.
Glyoxylate + L-Glutamate <=> 2-Oxoglutarate + Glycine. Glycine + 2-Oxoglutarate <=> Glyoxylate + L-Glutamate (R00372, EC 2.6.1.-). Catalysed by 2-aminoadipate transaminase: BA177_17425.
Glyoxylate <=> Glycine. L-Alanine + Glyoxylate <=> Pyruvate + Glycine (R00369, EC 2.6.1.-). Catalysed by 2-aminoadipate transaminase: BA177_17425.
Thiamin monophosphate <=> Thiamin diphosphate. ATP + Thiamin monophosphate <=> ADP + Thiamin diphosphate (R00617, EC 2.7.4.16). Catalysed by thiamine-monophosphate kinase: BA177_06340.
Demethylmenaquinol <=> Menaquinol. Demethylmenaquinol + S-Adenosyl-L-methionine <=> Menaquinol + S-Adenosyl-L-homocysteine (R09736, EC 2.1.1.163). Catalysed by demethylmenaquinone methyltransferase / 2-methoxy-6-polyprenyl-1,4-benzoquinol methylase: BA177_00815.
Cob(II)yrinate a,c diamide <=> Adenosyl cobyrinate a,c diamide. 2 ATP + 2 Cob(II)yrinate a,c diamide + [Reduced NADPH---hemoprotein reductase] <=> 2 Triphosphate + 2 Adenosyl cobyrinate a,c diamide + [Oxidized NADPH---hemoprotein reductase] (R12184, EC 2.5.1.17). Catalysed by cob(I)alamin adenosyltransferase: BA177_03300.
trans-Cinnamate <=> cis-3-(3-Carboxyethenyl)-3,5-cyclohexadiene-1,2-diol. trans-Cinnamate + Oxygen + NADH + H+ <=> cis-3-(3-Carboxyethenyl)-3,5-cyclohexadiene-1,2-diol + NAD+ (R06783, EC 1.14.12.19). Catalysed by 3-phenylpropionate/trans-cinnamate dioxygenase ferredoxin reductase component: BA177_07100.
trans-3-Hydroxycinnamate <=> trans-2,3-Dihydroxycinnamate. trans-3-Hydroxycinnamate + Oxygen + NADH + H+ <=> trans-2,3-Dihydroxycinnamate + H2O + NAD+ (R06787, EC 1.14.13.127). Catalysed by 3-(3-hydroxy-phenyl)propionate hydroxylase: BA177_04230.
Phenylacetyl-CoA <=> 2-(1,2-Epoxy-1,2-dihydrophenyl)acetyl-CoA. Phenylacetyl-CoA + Oxygen + NADPH + H+ <=> 2-(1,2-Epoxy-1,2-dihydrophenyl)acetyl-CoA + H2O + NADP+ (R09838, EC 1.14.13.149). Catalysed by ring-1,2-phenylacetyl-CoA epoxidase subunit PaaA: BA177_11440; ring-1,2-phenylacetyl-CoA epoxidase subunit PaaB: BA177_11445; ring-1,2-phenylacetyl-CoA epoxidase subunit PaaC: BA177_11450; ring-1,2-phenylacetyl-CoA epoxidase subunit PaaD: BA177_11455; ring-1,2-phenylacetyl-CoA epoxidase subunit PaaE: BA177_11460.
2-(1,2-Epoxy-1,2-dihydrophenyl)acetyl-CoA <=> 2-Oxepin-2(3H)-ylideneacetyl-CoA (R09837, EC 5.3.3.18). Catalysed by 2-(1,2-epoxy-1,2-dihydrophenyl)acetyl-CoA isomerase: BA177_11750.
2-Oxepin-2(3H)-ylideneacetyl-CoA <=> 3-Oxo-5,6-dehydrosuberyl-CoA semialdehyde. 2-Oxepin-2(3H)-ylideneacetyl-CoA + H2O <=> 3-Oxo-5,6-dehydrosuberyl-CoA semialdehyde (R09836, EC 3.3.2.12). Catalysed by oxepin-CoA hydrolase / 3-oxo-5,6-dehydrosuberyl-CoA semialdehyde dehydrogenase: BA177_11425.
3-Oxo-5,6-dehydrosuberyl-CoA semialdehyde <=> 3-Oxo-5,6-dehydrosuberyl-CoA. 3-Oxo-5,6-dehydrosuberyl-CoA semialdehyde + NADP+ + H2O <=> 3-Oxo-5,6-dehydrosuberyl-CoA + NADPH + H+ (R09820, EC 1.2.1.91). Catalysed by oxepin-CoA hydrolase / 3-oxo-5,6-dehydrosuberyl-CoA semialdehyde dehydrogenase: BA177_11425.
3-Oxo-5,6-dehydrosuberyl-CoA <=> 5-Carboxy-2-pentenoyl-CoA. 3-Oxo-5,6-dehydrosuberyl-CoA + CoA <=> 5-Carboxy-2-pentenoyl-CoA + Acetyl-CoA (R09839, EC 2.3.1.223). Catalysed by 2-(1,2-epoxy-1,2-dihydrophenyl)acetyl-CoA isomerase: BA177_11750.
5-Carboxy-2-pentenoyl-CoA <=> (3S)-3-Hydroxyadipyl-CoA. 5-Carboxy-2-pentenoyl-CoA + H2O <=> (3S)-3-Hydroxyadipyl-CoA (R06942, EC 4.2.1.17). Catalysed by 3-hydroxyacyl-CoA dehydrogenase / enoyl-CoA hydratase / 3-hydroxybutyryl-CoA epimerase: BA177_09450, BA177_11755.
(3S)-3-Hydroxyadipyl-CoA <=> 3-Oxoadipyl-CoA. (3S)-3-Hydroxyadipyl-CoA + NAD+ <=> 3-Oxoadipyl-CoA + NADH + H+ (R06941, EC 1.1.1.35). Catalysed by 3-hydroxyacyl-CoA dehydrogenase / enoyl-CoA hydratase / 3-hydroxybutyryl-CoA epimerase: BA177_09450, BA177_11755.
Coproporphyrin III <=> Fe-coproporphyrin III. Fe-coproporphyrin III + 2 H+ <=> Coproporphyrin III + Fe2+ (R11329, EC 4.99.1.9). Catalysed by protoporphyrin/coproporphyrin ferrochelatase: BA177_00585.
Oxaloacetate <=> L-Aspartate. L-Aspartate + 2-Oxoglutarate <=> Oxaloacetate + L-Glutamate (R00355, EC 2.6.1.1). Catalysed by aspartate aminotransferase: BA177_09805, BA177_17630; aspartate aminotransferase: BA177_15190.
Pyruvate <=> L-Alanine. L-Alanine + 2-Oxoglutarate <=> Pyruvate + L-Glutamate (R00258, EC 2.6.1.2). Catalysed by alanine-synthesizing transaminase: BA177_09555.
Anthraniloyl-CoA <=> 2-Methylquinolin-4-ol. Anthraniloyl-CoA + 2 Malonyl-CoA <=> 2-Methylquinolin-4-ol + 3 CO2 + 3 CoA (R12049, EC 2.3.1.-). Catalysed by acyl carrier protein: BA177_09485.
Indoleglycerol phosphate <=> Indole. Indoleglycerol phosphate <=> Indole + D-Glyceraldehyde 3-phosphate (R02340, EC 4.2.1.20). Catalysed by tryptophan synthase alpha chain: BA177_17755; tryptophan synthase beta chain: BA177_17760.
Nitrite <=> Nitric oxide. Nitric oxide + H2O + Ferricytochrome c <=> Nitrite + Ferrocytochrome c + H+ (R00783, EC 1.7.2.1). Catalysed by nitrite reductase (NO-forming) / hydroxylamine reductase: BA177_05470.
Nitrite <=> Nitric oxide. Nitric oxide + H2O + Oxidized azurin <=> Nitrite + Reduced azurin + H+ (R00785, EC 1.7.2.1). Catalysed by nitrite reductase (NO-forming) / hydroxylamine reductase: BA177_05470.
Nitric oxide <=> Nitrous oxide. 2 Nitric oxide + 2 Ferrocytochrome c + 2 H+ <=> Nitrous oxide + 2 Ferricytochrome c + H2O (R00294, EC 1.7.2.5). Catalysed by nitric oxide reductase subunit B: BA177_16390, BA177_17500.
Acetyl phosphate <=> Acetyl-CoA. Acetyl-CoA + Orthophosphate <=> CoA + Acetyl phosphate (R00230, EC 2.3.1.8). Catalysed by phosphate acetyltransferase: BA177_02195.
Acetate <=> Acetyl-CoA. ATP + Acetate + CoA <=> AMP + Diphosphate + Acetyl-CoA (R00235, EC 6.2.1.1). Catalysed by acetyl-CoA synthetase: BA177_06265.
5,10-Methylenetetrahydrofolate <=> 5-Methyltetrahydrofolate. 5-Methyltetrahydrofolate + NAD+ <=> 5,10-Methylenetetrahydrofolate + NADH + H+ (R07168, EC 1.5.1.54). Catalysed by methylenetetrahydrofolate reductase (NADH): BA177_12560.
2-Dehydro-3-deoxy-D-gluconate <=> 2-Dehydro-3-deoxy-6-phospho-D-gluconate. ATP + 2-Dehydro-3-deoxy-D-gluconate <=> ADP + 2-Dehydro-3-deoxy-6-phospho-D-gluconate (R01541, EC 2.7.1.45). Catalysed by 2-dehydro-3-deoxygluconokinase: BA177_01745.
Thiamin monophosphate <=> Thiamine. Thiamin monophosphate + H2O <=> Thiamine + Orthophosphate (R02135, EC 3.1.3.100). Catalysed by ribosome biogenesis GTPase / thiamine phosphate phosphatase: BA177_10405, BA177_13405.
L-Tryptophan <=> Tryptamine. L-Tryptophan <=> Tryptamine + CO2 (R00685, EC 4.1.1.105, 4.1.1.28). Catalysed by aromatic-L-amino-acid/L-tryptophan decarboxylase: BA177_08620.
2-trans,6-trans-Farnesal <=> Farnesoic acid. 2-trans,6-trans-Farnesal + NAD+ + H2O <=> Farnesoic acid + NADH + H+ (R08146, EC 1.2.1.3). Catalysed by aldehyde dehydrogenase (NAD+): BA177_07070, BA177_15420.
Starch <=> Maltodextrin. Starch + n H2O <=> (n+1) Maltodextrin (R11261, EC 3.2.1.68). Catalysed by isoamylase: BA177_11535.
L-Threonine <=> 2-Oxobutanoate. L-Threonine <=> 2-Oxobutanoate + Ammonia (R00996, EC 4.3.1.19). Catalysed by threonine dehydratase: BA177_02450, BA177_02795, BA177_09745, BA177_12055.
L-Tyrosine <=> Tyramine. L-Tyrosine <=> Tyramine + CO2 (R00736, EC 4.1.1.28). Catalysed by aromatic-L-amino-acid/L-tryptophan decarboxylase: BA177_08620.
Ammonia <=> L-Glutamine. ATP + L-Glutamate + Ammonia <=> ADP + Orthophosphate + L-Glutamine (R00253, EC 6.3.1.2). Catalysed by glutamine synthetase: BA177_01670, BA177_04640, BA177_05630, BA177_05660, BA177_07180, BA177_18195.
(2R)-3-Sulfolactate <=> 3-Sulfopyruvate. (2R)-3-Sulfolactate + NAD+ <=> 3-Sulfopyruvate + NADH + H+ (R07136, EC 1.1.1.37). Catalysed by malate dehydrogenase: BA177_02310.
3-Oxopropanoate <=> Acetyl-CoA. 3-Oxopropanoate + CoA + NAD+ <=> Acetyl-CoA + CO2 + NADH + H+ (R00705, EC 1.2.1.18, 1.2.1.27). Catalysed by malonate-semialdehyde dehydrogenase (acetylating) / methylmalonate-semialdehyde dehydrogenase: BA177_05690.
3-Oxopropanoate <=> Acetyl-CoA. 3-Oxopropanoate + CoA + NADP+ <=> Acetyl-CoA + CO2 + NADPH + H+ (R00706, EC 1.2.1.18). Catalysed by malonate-semialdehyde dehydrogenase (acetylating) / methylmalonate-semialdehyde dehydrogenase: BA177_05690.
O-Phospho-L-homoserine <=> L-Threonine. O-Phospho-L-homoserine + H2O <=> L-Threonine + Orthophosphate (R01466, EC 4.2.3.1). Catalysed by threonine synthase: BA177_08845.
L-Serine <=> Pyruvate. L-Serine <=> Pyruvate + Ammonia (R00220, EC 4.3.1.17, 4.3.1.19). Catalysed by L-serine dehydratase: BA177_10610; threonine dehydratase: BA177_02450, BA177_02795, BA177_09745, BA177_12055.
3-Aminopropanal <=> beta-Alanine. 3-Aminopropanal + NAD+ + H2O <=> beta-Alanine + NADH + H+ (R00904, EC 1.2.1.3). Catalysed by aldehyde dehydrogenase (NAD+): BA177_07070, BA177_15420.
L-Histidine <=> Hercynine. L-Histidine + 3 S-Adenosyl-L-methionine + H+ <=> Hercynine + 3 S-Adenosyl-L-homocysteine (R01169, EC 2.1.1.44). Catalysed by L-histidine Nalpha-methyltransferase: BA177_17705.
Decaprenol phosphate + UDP-N-acetyl-D-glucosamine <=> GlcNAc-pyrophosphoryldecaprenol. UDP-N-acetyl-D-glucosamine + Decaprenol phosphate <=> UMP + GlcNAc-pyrophosphoryldecaprenol (R12075, EC 2.7.8.35). Catalysed by UDP-GlcNAc:undecaprenyl-phosphate/decaprenyl-phosphate GlcNAc-1-phosphate transferase: BA177_06695.
1D-myo-Inositol 3-phosphate <=> myo-Inositol. 1D-myo-Inositol 3-phosphate + H2O <=> myo-Inositol + Orthophosphate (R01187, EC 3.1.3.25). Catalysed by myo-inositol-1(or 4)-monophosphatase: BA177_05935.
5-Hydroxy-L-tryptophan <=> Serotonin. 5-Hydroxy-L-tryptophan <=> Serotonin + CO2 (R02701, EC 4.1.1.28). Catalysed by aromatic-L-amino-acid/L-tryptophan decarboxylase: BA177_08620.
3,4-Dihydroxy-L-phenylalanine <=> Dopamine. 3,4-Dihydroxy-L-phenylalanine <=> Dopamine + CO2 (R02080, EC 4.1.1.28). Catalysed by aromatic-L-amino-acid/L-tryptophan decarboxylase: BA177_08620.
(S)-Malate <=> Pyruvate + CO2. (S)-Malate + NADP+ <=> Pyruvate + CO2 + NADPH + H+ (R00216, EC 1.1.1.40). Catalysed by malate dehydrogenase (oxaloacetate-decarboxylating)(NADP+): BA177_02615.
Sulfate <=> Adenylyl sulfate. ATP + Sulfate <=> Diphosphate + Adenylyl sulfate (R00529, EC 2.7.7.4). Catalysed by sulfate adenylyltransferase: BA177_13060.
Sulfite <=> Hydrogen sulfide. Hydrogen sulfide + 3 NADP+ + 3 H2O <=> Sulfite + 3 NADPH + 3 H+ (R00858, EC 1.8.1.2). Catalysed by sulfite reductase (NADPH) flavoprotein alpha-component: BA177_13560; sulfite reductase (NADPH) hemoprotein beta-component: BA177_13555.
UDP-alpha-D-galactose <=> UDP-glucose. UDP-glucose <=> UDP-alpha-D-galactose (R00291, EC 5.1.3.2). Catalysed by UDP-glucose 4-epimerase: BA177_07025.
sn-Glycerol 3-phosphate <=> 1-Acyl-sn-glycerol 3-phosphate. sn-Glycerol 3-phosphate + Acyl-CoA <=> 1-Acyl-sn-glycerol 3-phosphate + CoA (R00851, EC 2.3.1.15). Catalysed by glycerol-3-phosphate O-acyltransferase: BA177_14895.
1-Acyl-sn-glycerol 3-phosphate <=> Phosphatidate. Phosphatidate + CoA <=> 1-Acyl-sn-glycerol 3-phosphate + Acyl-CoA (R02241, EC 2.3.1.51). Catalysed by 1-acyl-sn-glycerol-3-phosphate acyltransferase: BA177_05870, BA177_18215.
1,2-Diacyl-sn-glycerol <=> Triacylglycerol. Triacylglycerol + CoA <=> 1,2-Diacyl-sn-glycerol + Acyl-CoA (R02251, EC 2.3.1.20). Catalysed by wax synthase / diacylglycerol O-acyltransferase: BA177_10805.
(S)-1-Pyrroline-5-carboxylate <=> L-Proline. L-Proline + NAD+ <=> (S)-1-Pyrroline-5-carboxylate + NADH + H+ (R01248, EC 1.5.1.2). Catalysed by pyrroline-5-carboxylate reductase: BA177_03185.
3-(Methylthio)propanoate <=> 3-(Methylthio)propanoyl-CoA. ATP + 3-(Methylthio)propanoate + CoA <=> AMP + Diphosphate + 3-(Methylthio)propanoyl-CoA (R10820, EC 6.2.1.44). Catalysed by 3-(methylthio)propionyl---CoA ligase: BA177_05805.
Prephenate <=> 3-(4-Hydroxyphenyl)pyruvate. Prephenate + NAD+ <=> 3-(4-Hydroxyphenyl)pyruvate + CO2 + NADH + H+ (R01728, EC 1.3.1.12). Catalysed by chorismate mutase / prephenate dehydrogenase: BA177_03360.
L-Arogenate <=> L-Phenylalanine. L-Arogenate <=> L-Phenylalanine + H2O + CO2 (R00691, EC 4.2.1.51). Catalysed by chorismate mutase / prephenate dehydratase: BA177_09860.
O-Acetyl-L-serine + Hydrogen sulfide <=> L-Cysteine. O-Acetyl-L-serine + Hydrogen sulfide <=> L-Cysteine + Acetate (R00897, EC 2.5.1.47). Catalysed by cysteine synthase: BA177_03025.
Starch <=> D-Glucose 1-phosphate. Starch + Orthophosphate <=> Amylose + D-Glucose 1-phosphate (R02111, EC 2.4.1.1). Catalysed by glycogen phosphorylase: BA177_11530; 4-alpha-glucanotransferase: BA177_01870.
Hexadecanoic acid <=> Palmitoyl-CoA. ATP + Hexadecanoic acid + CoA <=> AMP + Palmitoyl-CoA + Diphosphate (R01280, EC 6.2.1.3). Catalysed by long-chain-fatty-acid---CoA ligase: BA177_06785, BA177_17855.
Ubiquinone + NADH + H+ => Ubiquinol + NAD+. Ubiquinone + NADH + H+ + 4 H+ <=> Ubiquinol + NAD+ + 4 H+ (R11945, EC 7.1.1.2). Catalysed by NADH-quinone oxidoreductase subunit A: BA177_10125; NADH-quinone oxidoreductase subunit B: BA177_10120; NADH-quinone oxidoreductase subunit C: BA177_10115; NADH-quinone oxidoreductase subunit D: BA177_10110; NADH-quinone oxidoreductase subunit E: BA177_10105; NADH-quinone oxidoreductase subunit F: BA177_10100; NADH-quinone oxidoreductase subunit G: BA177_10095; NADH-quinone oxidoreductase subunit H: BA177_10090; NADH-quinone oxidoreductase subunit I: BA177_10085; NADH-quinone oxidoreductase subunit J: BA177_10080; NADH-quinone oxidoreductase subunit K: BA177_10075; NADH-quinone oxidoreductase subunit L: BA177_10070; NADH-quinone oxidoreductase subunit M: BA177_10065; NADH-quinone oxidoreductase subunit N: BA177_10060.
D-Ribose 5-phosphate <=> 5-Phospho-alpha-D-ribose 1-diphosphate. ATP + D-Ribose 5-phosphate <=> AMP + 5-Phospho-alpha-D-ribose 1-diphosphate (R01049, EC 2.7.6.1). Catalysed by ribose-phosphate pyrophosphokinase: BA177_12510.
Thiosulfate <=> Sulfate. Thiosulfate + 5 H2O + 8 Ferricytochrome c <=> 2 Sulfate + 8 Ferrocytochrome c + 10 H+ (R10151). Catalysed by sulfane dehydrogenase subunit SoxC: BA177_08570; S-disulfanyl-L-cysteine oxidoreductase SoxD: BA177_08575.
2-Oxoadipate <=> Glutaryl-CoA. 2-Oxoadipate + CoA + NAD+ <=> Glutaryl-CoA + CO2 + NADH + H+ (R01933, EC 1.2.1.-). Catalysed by dihydrolipoyl dehydrogenase: BA177_08765, BA177_11205; 2-oxoglutarate dehydrogenase E2 component (dihydrolipoamide succinyltransferase): BA177_08760.
Malonyl-[acyl-carrier protein] + Hexadecanoyl-[acp] <=> 3-Oxostearoyl-[acp]. Hexadecanoyl-[acp] + Malonyl-[acyl-carrier protein] <=> 3-Oxostearoyl-[acp] + Acyl-carrier protein + CO2 (R07762, EC 2.3.1.179, 2.3.1.41). Catalysed by 3-oxoacyl-[acyl-carrier-protein] synthase I: BA177_05430; 3-oxoacyl-[acyl-carrier-protein] synthase II: BA177_09480.
3-Oxostearoyl-[acp] <=> (3R)-3-Hydroxyoctadecanoyl-[acyl-carrier protein]. 3-Oxostearoyl-[acp] + NADPH + H+ <=> (3R)-3-Hydroxyoctadecanoyl-[acyl-carrier protein] + NADP+ (R07763, EC 1.1.1.100). Catalysed by 3-oxoacyl-[acyl-carrier protein] reductase: BA177_02685, fabG, BA177_13190.
